Valine, leucine and isoleucine degradation in Campylobacter fetus subsp. testudinum
Subsystem of 1507806.50 (emmamglass/PATHGENN), a genome-scale metabolic model of Campylobacter fetus subsp. testudinum. It holds 8 reactions and 3 genes.
The model file names no subsystems; reactions are grouped by the subsystem or pathway that their identifiers have in BiGG, VMH, KEGG or MetaCyc, so a group may be only a fragment of its pathway.
Identifiers like phz:CHX26_03420 are KEGG genes, often of other species, which seem to stand in for this genome's matching genes.

reaction | equation | compartment | EC | gene rule | PMID
Isovaleryl-Coa Dehydrogenase | Isovaleryl-CoA + FAD <=> Dimethylacryloyl-CoA + FADH2 | cytosol | 1.3.8.4, 1.3.99.10, 1.3.99.3 | phz:CHX26_03420 | -
Valine Transaminase | L-Valine + 2-Oxoglutarate <=> L-Glutamate + 3-Methyl-2-oxobutanoate | cytosol | 2.6.1.42, 2.6.1.6 | camp:CFT03427_0310 | -
Isoleucine Transaminase | L-Isoleucine + 2-Oxoglutarate <=> 3MOP + L-Glutamate | cytosol | 2.6.1.42 | camp:CFT03427_0310 | -
BRANCHED-CHAINAMINOTRANSFERLEU-RXN | L-Leucine + 2-Oxoglutarate <=> 4MOP + L-Glutamate | cytosol | 2.6.1.42, 2.6.1.6, 2.6.1.67 | camp:CFT03427_0310 | -
3-methyl-2-oxobutanoate dehydrogenase, 4-Methyl-2-oxopentanoate transforming | TPP + H+ + 4MOP <=> 3-Methyl-1-hydroxybutyl-TPP + CO2 | cytosol | 1.2.4.4 | nba:CUN60_05185 | -
3-methyl-2-oxobutanoate dehydrogenase, 3-Methyl-2-oxopentanoate transforming | TPP + H+ + 3MOP <=> 2-Methyl-1-hydroxybutyl-TPP + CO2 | cytosol | 1.2.4.4 | nba:CUN60_05185 | -
3-methyl-2-oxobutanoate dehydrogenase | TPP + H+ + 3-Methyl-2-oxobutanoate <=> CO2 + 2-Methyl-1-hydroxypropyl-TPP | cytosol | 1.2.4.4 | nba:CUN60_05185 | -
3-methyl-2-oxobutanoate dehydrogenase, 2-Methyl-1-hydroxypropyl-ThPP transforming | 2-Methyl-1-hydroxypropyl-TPP + Lipoamide <=> TPP + S-(2-Methylpropionyl)-dihydrolipoamide | cytosol | 1.2.4.4 | nba:CUN60_05185 | -

Genes: phz:CHX26_03420, camp:CFT03427_0310, nba:CUN60_05185